One subsystem of Lactobacillus sp. UMNPBX18 (Tjmoutinho/Lactobacillus), a genome-scale metabolic model of Lactobacillus sp. UMNPBX18: 20 reactions and 31 genes.
The model file names no subsystems; reactions are grouped by the subsystem or pathway that their identifiers have in BiGG, VMH, KEGG or MetaCyc, so a group may be only a fragment of its pathway.

1. ATP:oxaloacetate carboxy-lyase (transphosphorylating;phosphoenolpyruvate-forming), EC 4.1.1.49
   ATP + Oxaloacetate => ADP + CO2 + Phosphoenolpyruvate  (cytosol)
   Genes: 2042029_._3_._peg_._1195

2. ITP:oxaloacetate carboxy-lyase (adding ITP; phosphoenolpyruvate-forming), EC 4.1.1.32
   Oxaloacetate + ITP <=> CO2 + Phosphoenolpyruvate + IDP  (cytosol)
   Genes: 2042029_._3_._peg_._750

3. ATP:pyruvate 2-O-phosphotransferase, EC 2.7.1.40
   ATP + Pyruvate <=> ADP + Phosphoenolpyruvate + H+  (cytosol)
   Genes: 2042029_._3_._peg_._1157

4. 2-phospho-D-glycerate hydro-lyase (phosphoenolpyruvate-forming), EC 4.2.1.11
   2-Phospho-D-glycerate <=> H2O + Phosphoenolpyruvate  (cytosol)
   Genes: 2042029_._3_._peg_._229

5. D-Glyceraldehyde-3-phosphate:NAD+ oxidoreductase(phosphorylating), EC 1.2.1.12, 1.2.1.59
   NAD + Phosphate + Glyceraldehyde3-phosphate <=> NADH + H+ + 1,3-Bisphospho-D-glycerate  (cytosol)
   Genes: 2042029_._3_._peg_._226

6. ATP:3-phospho-D-glycerate 1-phosphotransferase, EC 2.7.2.3
   ATP + 3-Phosphoglycerate <=> ADP + 1,3-Bisphospho-D-glycerate  (cytosol)
   Genes: 2042029_._3_._peg_._227

7. 3-phospho-D-glycerate 1,2-phosphomutase, EC 5.4.2.1, 5.4.2.4
   H+ + 1,3-Bisphospho-D-glycerate <=> DPG  (cytosol)
   Genes: 2042029_._3_._peg_._165

8. GTP:oxaloacetate carboxy-lyase (adding GTP;phosphoenolpyruvate-forming), EC 4.1.1.32
   Oxaloacetate + GTP => CO2 + GDP + Phosphoenolpyruvate  (cytosol)
   Genes: 2042029_._3_._peg_._750

9. (S)-Lactate:NAD+ oxidoreductase, EC 1.1.1.27
   NAD + L-Lactate <=> NADH + Pyruvate + H+  (cytosol)
   Genes: (2042029_._3_._peg_._1122 or 2042029_._3_._peg_._1225 or 2042029_._3_._peg_._1372 or 2042029_._3_._peg_._1448 or 2042029_._3_._peg_._2169 or 2042029_._3_._peg_._287 or 2042029_._3_._peg_._507) or (2042029_._3_._peg_._1122 or 2042029_._3_._peg_._1225 or 2042029_._3_._peg_._1372 or 2042029_._3_._peg_._1448 or 2042029_._3_._peg_._2169 or 2042029_._3_._peg_._287 or 2042029_._3_._peg_._507)

10. pyruvate:thiamin diphosphate acetaldehydetransferase (decarboxylating), EC 1.2.4.1, 2.2.1.6, 4.1.1.1
   Pyruvate + TPP + H+ => CO2 + 2-Hydroxyethyl-ThPP  (cytosol)
   Genes: 2042029_._3_._peg_._2095 or (2042029_._3_._peg_._2073 and 2042029_._3_._peg_._2074)

11. 2-(alpha-Hydroxyethyl)thiamine diphosphate:lipoamide, EC 1.2.4.1
   Lipoamide + 2-Hydroxyethyl-ThPP <=> TPP + S-Acetyldihydrolipoamide  (cytosol)
   Genes: 2042029_._3_._peg_._2073 and 2042029_._3_._peg_._2074

12. acetyl-CoA:enzyme N6-(dihydrolipoyl)lysine S-acetyltransferase, EC 2.3.1.12
   Acetyl-CoA + Dihydrolipoamide <=> CoA + S-Acetyldihydrolipoamide  (cytosol)
   Genes: 2042029_._3_._peg_._2075

13. D-glyceraldehyde-3-phosphate aldose-ketose-isomerase, EC 5.3.1.1
   Glyceraldehyde3-phosphate <=> Glycerone-phosphate  (cytosol)
   Genes: 2042029_._3_._peg_._1043 or 2042029_._3_._peg_._228 or 2042029_._3_._peg_._907

14. 2-Phospho-D-glycerate 2,3-phosphomutase, EC 5.4.2.1, 5.4.2.11, 5.4.2.12
   2-Phospho-D-glycerate <=> 3-Phosphoglycerate  (cytosol)
   Genes: 2042029_._3_._peg_._1236 or 2042029_._3_._peg_._1776

15. Ethanol:NAD+ oxidoreductase, EC 1.1.1.1, 1.1.1.71
   NAD + Ethanol <=> NADH + H+ + Acetaldehyde  (cytosol)
   Genes: (2042029_._3_._peg_._1335 or 2042029_._3_._peg_._2217 or 2042029_._3_._peg_._513) or (2042029_._3_._peg_._1335 or 2042029_._3_._peg_._2217 or 2042029_._3_._peg_._513)

16. alpha-D-Glucose 1-phosphate 1,6-phosphomutase, EC 5.4.2.2, 5.4.2.5
   Glucose-1-phosphate <=> D-glucose-6-phosphate  (cytosol)
   Genes: 2042029_._3_._peg_._2060

17. alpha-D-Glucose 6-phosphate ketol-isomerase, EC 5.1.3.15, 5.3.1.9
   D-glucose-6-phosphate <=> beta-D-Glucose 6-phosphate  (cytosol)
   Genes: 2042029_._3_._peg_._1663 or 2042029_._3_._peg_._786

18. beta-D-Glucose 6-phosphate ketol-isomerase, EC 5.3.1.9
   beta-D-Glucose 6-phosphate <=> D-fructose-6-phosphate  (cytosol)
   Genes: 2042029_._3_._peg_._1663 or 2042029_._3_._peg_._786

19. ATP:beta-D-glucose 6-phosphotransferase, EC 2.7.1.1, 2.7.1.2
   ATP + beta-D-Glucose <=> ADP + H+ + beta-D-Glucose 6-phosphate  (cytosol)
   Genes: 2042029_._3_._peg_._1737

20. D-glucose 1-epimerase, EC 5.1.3.3
   D-Glucose <=> beta-D-Glucose  (cytosol)
   Genes: 2042029_._3_._peg_._519

Genes: 2042029_._3_._peg_._1195, 2042029_._3_._peg_._2073, 2042029_._3_._peg_._2074, 2042029_._3_._peg_._750, 2042029_._3_._peg_._1157, 2042029_._3_._peg_._226, 2042029_._3_._peg_._1663, 2042029_._3_._peg_._786, 2042029_._3_._peg_._1122, 2042029_._3_._peg_._1225, 2042029_._3_._peg_._1372, 2042029_._3_._peg_._1448, 2042029_._3_._peg_._2169, 2042029_._3_._peg_._287, 2042029_._3_._peg_._507, 2042029_._3_._peg_._1043, 2042029_._3_._peg_._228, 2042029_._3_._peg_._907, 2042029_._3_._peg_._2075, 2042029_._3_._peg_._1737, 2042029_._3_._peg_._227, 2042029_._3_._peg_._1236, 2042029_._3_._peg_._1776, 2042029_._3_._peg_._1335, 2042029_._3_._peg_._2217, 2042029_._3_._peg_._513, 2042029_._3_._peg_._2095, 2042029_._3_._peg_._229, 2042029_._3_._peg_._165, 2042029_._3_._peg_._2060, 2042029_._3_._peg_._519

Subsystem: Glycolysis / Gluconeogenesis